One subsystem of AGORA2 Bifidobacterium animalis lactis Bl 04 ATCC SD5219, a genome-scale metabolic model of Bifidobacterium animalis lactis Bl 04 ATCC SD5219, version 2.01: 17 reactions and 20 genes.

1. Methyltransferase, EC 2.1.1.-
   5 Methyltetrahydropteroyltri L glutamate + S-Adenosyl-L-homocysteine + H+ ⇌ S-Adenosyl-L-methionine + Tetrahydropteroyltri L glutamate  (cytosol)
   Genes: 580050.13.peg.890

2. S-adenosylhomocysteine nucleosidase reversible, EC 3.2.2.9
   S-Adenosyl-L-homocysteine + H2O ⇌ Adenine + S-Ribosyl-L-homocysteine  (cytosol)
   Genes: 580050.13.peg.353 and 580050.13.peg.353

3. S-ribosylhomocysteine cleavage enzyme, EC 4.4.1.21
   S-Ribosyl-L-homocysteine → 4,5-dihydroxy-2,3-pentanedione + L-homocysteine  (cytosol)
   Genes: 580050.13.peg.598

4. O-Acetyl-L-homoserine acetate-lyase, EC 2.5.1.49
   O-Acetyl-L-homoserine + Reduced thioredoxin + thiosulfate(2-) ⇌ Acetate + H+ + L-homocysteine + Sulfite + Oxidized thioredoxin  (cytosol)
   Genes: 580050.13.peg.1070 or 580050.13.peg.445 or 580050.13.peg.513

5. cysteine synthase (Thiosulfate), EC 2.5.1.47
   O-Acetyl-L-serine + Reduced thioredoxin + thiosulfate(2-) ⇌ Acetate + L-cysteine + H+ + Sulfite + Oxidized thioredoxin  (cytosol)
   Genes: 580050.13.peg.577

6. Cysteine Desulfhydrase, EC 4.4.1.1
   L-cysteine + H2O → Hydrogen sulfide + Ammonium + Pyruvate  (cytosol)
   Genes: 580050.13.peg.444 or 580050.13.peg.576

7. O-acetylhomoserine (thiol)-lyase, EC 2.5.1.49
   O-Acetyl-L-homoserine + Hydrogen sulfide → Acetate + H+ + L-homocysteine  (cytosol)
   Genes: 580050.3.1062.peg or 580050.3.440.peg or 580050.3.441.peg

8. Cystathionine Beta-Synthase, EC 4.2.1.22
   L-homocysteine + L-serine → L-cystathionine + H2O  (cytosol)
   Genes: 580050.3.572_8.peg

9. Cystathionine G-Lyase, EC 4.4.1.1
   L-cystathionine + H2O → 2-Oxobutanoate + L-cysteine + Ammonium  (cytosol)
   Genes: 580050.13.peg.444 or 580050.13.peg.576

10. 5 methyltetrahydropteroyltriglutamate homocysteine S methyltransferase, EC 2.1.1.14
   5 Methyltetrahydropteroyltri L glutamate + L-homocysteine → L-methionine + Tetrahydropteroyltri L glutamate  (cytosol)
   Genes: 580050.3.883_18.peg

11. Methionine Adenosyltransferase, EC 2.5.1.6
   ATP + H2O + L-methionine → S-Adenosyl-L-methionine + phosphate + Diphosphate  (cytosol)
   Genes: 580050.13.peg.646

12. L-methionine-S-oxide reductase, reversible, EC 1.8.4.13, 1.8.4.14
   L-Methionine Sulfoxide + Reduced thioredoxin ⇌ H2O + L-methionine + Oxidized thioredoxin  (cytosol)
   Genes: 580050.13.peg.1052

13. cysteine synthase, EC 2.5.1.47
   O-Acetyl-L-serine + Hydrogen sulfide → Acetate + L-cysteine + H+  (cytosol)
   Genes: 580050.3.572_8.peg

14. O-succinylhomoserine lyase (H2S), irreversible, EC 4.2.99.9
   Hydrogen sulfide + O-Succinyl-L-homoserine → H+ + L-homocysteine + Succinate  (cytosol)
   Genes: 580050.13.peg.1070 or 580050.13.peg.446 or 580050.13.peg.445 or 580050.13.peg.513

15. homoserine O-trans-acetylase, EC 2.3.1.31
   Acetyl-CoA + L-homoserine ⇌ O-Acetyl-L-homoserine + CoA  (cytosol)
   Genes: 580050.3.1429.peg

16. Serine acetyltransferase (EC 2.3.1.30)
   Acetyl-CoA + L-serine → O-Acetyl-L-serine + CoA  (cytosol)
   Genes: 580050.3.171_4.peg

17. L-Serine Ammonia-Lyase Ec:4.3.1.17
   L-serine → Ammonium + Pyruvate  (cytosol)
   Genes: 580050.13.peg.1017

Subsystem: Methionine and cysteine metabolism